modelPP_Humantransferin (edkerk/pcSecYeastSpecies): Transport (part 6 of 31)
Organism: Komagataella phaffii GS115
6212 reactions and 186 genes.
The model file names no subsystems; reactions are grouped by the subsystem or pathway that their identifiers have in BiGG, VMH, KEGG or MetaCyc, so a group may be only a fragment of its pathway.

- PAS_chr1-1_0063_folding [endoplasmic reticulum membrane] -> NDP7_no_1_fwd_complex [cytoplasm]. NDP7_no_1_fwd_complex_formation, no gene assigned.
- PAS_chr1-1_0063_folding [endoplasmic reticulum membrane] -> GTPH1_no_1_fwd_complex [cytoplasm]. GTPH1_no_1_fwd_complex_formation, no gene assigned.
- PAS_chr1-1_0063_folding [endoplasmic reticulum membrane] -> NDP3_no_1_fwd_complex [cytoplasm]. NDP3_no_1_fwd_complex_formation, no gene assigned.
- PAS_chr1-1_0063_folding [endoplasmic reticulum membrane] -> UTPH1_no_1_fwd_complex [cytoplasm]. UTPH1_no_1_fwd_complex_formation, no gene assigned.
- 14 H2O [cytoplasm] + 14 ATP [cytoplasm] + PAS_chr1-1_0069_translocate_3 [cytoplasm] -> 14 H+ [cytoplasm] + 14 Phosphate [cytoplasm] + 14 ADP [cytoplasm] + PAS_chr1-1_0069 [endoplasmic reticulum]. PAS_chr1-1_0069_Post_translation_PSTA_sec_BIP_NEFS_complex, no gene assigned.
- H2O [cytoplasm] + PAS_chr1-1_0069_translocate_3 [cytoplasm] -> PAS_chr1-1_0069 [endoplasmic reticulum] + PAS_chr1-1_0069_sp [endoplasmic reticulum]. PAS_chr1-1_0069_Signal peptidase, no gene assigned.
- PAS_chr1-1_0069_sp [endoplasmic reticulum] -> PAS_chr1-1_0069_sp [cytoplasm]. PAS_chr1-1_0069_export sp to cytosol, no gene assigned.
- 8 Ubiquitin_for_Transfer [cytoplasm] + PAS_chr1-1_0069_OG_M1_M9_misf_G5 [endoplasmic reticulum] -> 8 Ubiquitin [cytoplasm] + PAS_chr1-1_0069_OG_M1_M9_misf_G6 [cytoplasm]. PAS chr1-1 0069 OG M1 M9 ERADM sec Sbh1p Sss1p Ssh1p Cdc48p Ubx2p Ufd1p Npl4p complex, no gene assigned.
- PAS_chr1-1_0069_OG_M1_M9_misf_G6 [cytoplasm] -> 2 N-Acetyl-D-glucosamine 1-phosphate [cytoplasm] + 8 D-Mannose [endoplasmic reticulum] + PAS_chr1-1_0069_misfolding [cytoplasm]. PAS chr1-1 0069 OG M1 M9 ERAD sec Dsk2p Rad23p Png1p Uba1p complex, no gene assigned.
- PAS_chr1-1_0069_OG_M1_M8_COP_coated [endoplasmic reticulum] -> PAS_chr1-1_0069_OG_M1_M8_COP_coated [cytoplasm]. PAS_chr1-1_0069_OG_M1_M8_COPII_common_ERGLA_Sec12p_Sar1p_Sec23p_Sec24p_Erv29p COPII formation, no gene assigned.
- H2O [cytoplasm] + GTP [cytoplasm] + PAS_chr1-1_0069_OG_M1_M8_COP_coated [cytoplasm] -> H+ [cytoplasm] + Phosphate [cytoplasm] + GDP [cytoplasm] + PAS_chr1-1_0069_OG_M1_M8 [Golgi]. PAS_chr1-1_0069_OG_M1_M8_COPII_common_ERGLA_Ypt1p_Uso1p_bug1p_Bet3p_Bet5p_Trs20p_Trs23p_Trs31p_Trs33p COPII fusion, no gene assigned.
- 2 H2O [cytoplasm] + 2 GTP [cytoplasm] + PAS_chr1-1_0069_OG_M1_M8_GNG_G4_GOG_G1_mature [Golgi] -> 2 H+ [cytoplasm] + 2 Phosphate [cytoplasm] + 2 GDP [cytoplasm] + PAS_chr1-1_0069_OG_M1_M8_GNG_G4_GOG_G1_mature_COPI_G1 [cytoplasm]. PAS chr1-1 0069 OG M1 M8 GNG G4 GOG G1 mature GLER COPI formation Arf1p Gea2p Rer1p Erd2p Cop1p Sec26p Sec27p Sec21p Ret2p Sec28p Ret3p, no gene assigned.
- PAS_chr1-1_0069_OG_M1_M8_GNG_G4_GOG_G1_mature_COPI_G1 [cytoplasm] -> PAS_chr1-1_0069_mature [endoplasmic reticulum]. PAS chr1-1 0069 OG M1 M8 GNG G4 GOG G1 mature GLER COPI uncoating and fission Rer1p Ret2p Cop1p Sec27p Sec21p Bet1p, no gene assigned.
- PAS_chr1-1_0069_mature [endoplasmic reticulum] -> PAS_chr1-1_0069_folding [endoplasmic reticulum membrane]. PAS_chr1-1_0069_OG_M1_M8_GNG_G4_GOG_G1_mature_GLER3_final demand, no gene assigned.
- PAS_chr1-1_0069_folding [endoplasmic reticulum membrane] -> GLYCt2_no_1_fwd_complex [cytoplasm]. GLYCt2_no_1_fwd_complex_formation, no gene assigned.
- 8 H2O [cytoplasm] + 8 ATP [cytoplasm] + PAS_chr1-1_0081_translocate_3 [cytoplasm] -> 8 H+ [cytoplasm] + 8 Phosphate [cytoplasm] + 8 ADP [cytoplasm] + PAS_chr1-1_0081 [endoplasmic reticulum]. PAS_chr1-1_0081_Post_translation_PSTA_sec_BIP_NEFS_complex, no gene assigned.
- H2O [cytoplasm] + PAS_chr1-1_0081_translocate_3 [cytoplasm] -> PAS_chr1-1_0081 [endoplasmic reticulum] + PAS_chr1-1_0081_sp [endoplasmic reticulum]. PAS_chr1-1_0081_Signal peptidase, no gene assigned.
- PAS_chr1-1_0081_sp [endoplasmic reticulum] -> PAS_chr1-1_0081_sp [cytoplasm]. PAS_chr1-1_0081_export sp to cytosol, no gene assigned.
- 8 Ubiquitin_for_Transfer [cytoplasm] + PAS_chr1-1_0081_misf_G5 [endoplasmic reticulum] -> 8 Ubiquitin [cytoplasm] + PAS_chr1-1_0081_misf_G6 [cytoplasm]. PAS_chr1-1_0081_Survaliancecplx formation of misfoled protein_Yos9p_Hrd1p_Hrd3p, no gene assigned.
- PAS_chr1-1_0081_COP_coated [endoplasmic reticulum] -> PAS_chr1-1_0081_COP_coated [cytoplasm]. PAS_chr1-1_0081_COPII_common_ERGLA_Sec12p_Sar1p_Sec23p_Sec24p_Erv29p COPII formation, no gene assigned.
- H2O [cytoplasm] + GTP [cytoplasm] + PAS_chr1-1_0081_COP_coated [cytoplasm] -> H+ [cytoplasm] + Phosphate [cytoplasm] + GDP [cytoplasm] + PAS_chr1-1_0081 [Golgi]. PAS_chr1-1_0081_COPII_common_ERGLA_Ypt1p_Uso1p_bug1p_Bet3p_Bet5p_Trs20p_Trs23p_Trs31p_Trs33p COPII fusion, no gene assigned.
- PAS_chr1-1_0081_mature [Golgi] -> PAS_chr1-1_0081_folding [mitochondrion]. PAS chr1-1 0081 mature transportFromGolgiToOthercompartment, no gene assigned.
- PAS_chr1-1_0081_folding [mitochondrion] -> H2Stm_no_1_fwd_complex [cytoplasm]. H2Stm_no_1_fwd_complex_formation, no gene assigned.
- PAS_chr1-1_0081_folding [mitochondrion] -> H2Stm_no_1_rvs_complex [cytoplasm]. H2Stm_no_1_rvs_complex_formation, no gene assigned.
- PAS_chr1-1_0081_folding [mitochondrion] -> OAAt2m_no_1_fwd_complex [cytoplasm]. OAAt2m_no_1_fwd_complex_formation, no gene assigned.
- H2O [cytoplasm] + PAS_chr1-1_0103_translocate_3 [cytoplasm] -> PAS_chr1-1_0103 [endoplasmic reticulum] + PAS_chr1-1_0103_sp [endoplasmic reticulum]. PAS_chr1-1_0103 Signal peptidase, no gene assigned.
- PAS_chr1-1_0103_sp [endoplasmic reticulum] -> PAS_chr1-1_0103_sp [cytoplasm]. PAS_chr1-1_0103_export sp to cytosol, no gene assigned.
- 8 Ubiquitin_for_Transfer [cytoplasm] + PAS_chr1-1_0103_OG_M1_M9_misf_G5 [endoplasmic reticulum] -> 8 Ubiquitin [cytoplasm] + PAS_chr1-1_0103_OG_M1_M9_misf_G6 [cytoplasm]. PAS_chr1-1_0103_OG_M1_M9_Survaliancecplx formation of misfoled protein_Yos9p_Hrd1p_Hrd3p, no gene assigned.
- PAS_chr1-1_0103_OG_M1_M9_misf_G6 [cytoplasm] -> 2 N-Acetyl-D-glucosamine 1-phosphate [cytoplasm] + 9 D-Mannose [endoplasmic reticulum] + PAS_chr1-1_0103_misfolding [cytoplasm]. PAS chr1-1 0103 OG M1 M9 ERAD sec Dsk2p Rad23p Png1p Uba1p complex, no gene assigned.
- PAS_chr1-1_0103_OG_M1_M8_COP_coated [endoplasmic reticulum] -> PAS_chr1-1_0103_OG_M1_M8_COP_coated [cytoplasm]. PAS_chr1-1_0103_OG_M1_M8_COPII_common_ERGLA_Sec12p_Sar1p_Sec23p_Sec24p_Erv29p COPII formation, no gene assigned.
- H2O [cytoplasm] + GTP [cytoplasm] + PAS_chr1-1_0103_OG_M1_M8_COP_coated [cytoplasm] -> H+ [cytoplasm] + Phosphate [cytoplasm] + GDP [cytoplasm] + PAS_chr1-1_0103_OG_M1_M8 [Golgi]. PAS_chr1-1_0103_OG_M1_M8_COPII_common_ERGLA_Ypt1p_Uso1p_Bet3p_Bet5p_Trs20p_Trs23p_Trs31p_Trs33p COPII fusion, no gene assigned.
- H2O [cytoplasm] + GTP [cytoplasm] + PAS_chr1-1_0103_OG_M1_M8_GNG_G4_GOG_G1_mature [Golgi] -> H+ [cytoplasm] + Phosphate [cytoplasm] + GDP [cytoplasm] + PAS_chr1-1_0103_OG_M1_M8_GNG_G4_GOG_G1_mature [cell envelope]. PAS chr1-1 0103 OG M1 M8 GNG G4 GOG G1 mature HDSVI Arf1p Pep12p Swa2p Chc1p Clc1p Apl4p Apl2p Apm1p Aps1p, no gene assigned.
- H2O [cytoplasm] + GTP [cytoplasm] + PAS_chr1-1_0103_OG_M1_M8_GNG_G4_GOG_G1_mature [cell envelope] -> H+ [cytoplasm] + Phosphate [cytoplasm] + GDP [cytoplasm] + PAS_chr1-1_0103_folding [extracellular]. PAS chr1-1 0103 OG M1 M8 GNG G4 GOG G1 mature HDSVII Vps1p Chc1p Clc1p, no gene assigned.
- PAS_chr1-1_0103_folding [extracellular] -> CHTNDA_no_1_fwd_complex [cytoplasm]. CHTNDA_no_1_fwd_complex_formation, no gene assigned.
- PAS_chr1-1_0103_folding [extracellular] -> CHTNDAe_no_1_fwd_complex [cytoplasm]. CHTNDAe_no_1_fwd_complex_formation, no gene assigned.
- 31 H2O [cytoplasm] + 31 ATP [cytoplasm] + PAS_chr1-1_0117_translocate_3 [cytoplasm] -> 31 H+ [cytoplasm] + 31 Phosphate [cytoplasm] + 31 ADP [cytoplasm] + PAS_chr1-1_0117 [endoplasmic reticulum]. PAS_chr1-1_0117_Post_translation_PSTA_sec_BIP_NEFS_complex, no gene assigned.
- H2O [cytoplasm] + PAS_chr1-1_0117_translocate_3 [cytoplasm] -> PAS_chr1-1_0117 [endoplasmic reticulum] + PAS_chr1-1_0117_sp [endoplasmic reticulum]. PAS_chr1-1_0117_Signal peptidase, no gene assigned.
- PAS_chr1-1_0117_sp [endoplasmic reticulum] -> PAS_chr1-1_0117_sp [cytoplasm]. PAS_chr1-1_0117_export sp to cytosol, no gene assigned.
- 8 Ubiquitin_for_Transfer [cytoplasm] + PAS_chr1-1_0117_misf_G5 [endoplasmic reticulum] -> 8 Ubiquitin [cytoplasm] + PAS_chr1-1_0117_misf_G6 [cytoplasm]. PAS_chr1-1_0117_Survaliancecplx formation of misfoled protein_Yos9p_Hrd1p_Hrd3p, no gene assigned.
- PAS_chr1-1_0117_COP_coated [endoplasmic reticulum] -> PAS_chr1-1_0117_COP_coated [cytoplasm]. PAS_chr1-1_0117_COPII_common_ERGLA_Sec12p_Sar1p_Sec23p_Sec24p_Erv29p COPII formation, no gene assigned.
- H2O [cytoplasm] + GTP [cytoplasm] + PAS_chr1-1_0117_COP_coated [cytoplasm] -> H+ [cytoplasm] + Phosphate [cytoplasm] + GDP [cytoplasm] + PAS_chr1-1_0117 [Golgi]. PAS_chr1-1_0117_COPII_common_ERGLA_Ypt1p_Uso1p_bug1p_Bet3p_Bet5p_Trs20p_Trs23p_Trs31p_Trs33p COPII fusion, no gene assigned.
- H2O [cytoplasm] + GTP [cytoplasm] + PAS_chr1-1_0117_mature [Golgi] -> H+ [cytoplasm] + Phosphate [cytoplasm] + GDP [cytoplasm] + PAS_chr1-1_0117_folding [cell envelope]. PAS chr1-1 0117 mature LDSV Arf1p Sec3p Sec5p Sec6p Sec8p Sec10p Sec15p Exo70p Exo84p Sec4p Chc1p Clc1p, no gene assigned.
- PAS_chr1-1_0117_folding [cell envelope] -> NTP1_no_7_fwd_complex [cytoplasm]. NTP1_no_7_fwd_complex_formation, no gene assigned.
- PAS_chr1-1_0124_peptide [cytoplasm] -> PAS_chr1-1_0124_peptide [mitochondrion]. Importing PAS_chr1-1_0124 into m, no gene assigned.
- PAS_chr1-1_0124_subunit [mitochondrion] -> PAS_chr1-1_0124_subunit [cytoplasm]. export PAS_chr1-1_0124 subunit from m, no gene assigned.
- PAS_chr1-1_0124_subunit [mitochondrion] -> PAS_chr1-1_0124_subunit [cytoplasm]. export PAS_chr1-1_0124 subunit from m, no gene assigned.
- H2O [cytoplasm] + PAS_chr1-1_0127_translocate_3 [cytoplasm] -> PAS_chr1-1_0127 [endoplasmic reticulum] + PAS_chr1-1_0127_sp [endoplasmic reticulum]. PAS_chr1-1_0127 Signal peptidase, no gene assigned.
- PAS_chr1-1_0127_sp [endoplasmic reticulum] -> PAS_chr1-1_0127_sp [cytoplasm]. PAS_chr1-1_0127_export sp to cytosol, no gene assigned.
- 8 Ubiquitin_for_Transfer [cytoplasm] + PAS_chr1-1_0127_M9_misf_G5 [endoplasmic reticulum] -> 8 Ubiquitin [cytoplasm] + PAS_chr1-1_0127_M9_misf_G6 [cytoplasm]. PAS_chr1-1_0127_M9_Survaliancecplx formation of misfoled protein_Yos9p_Hrd1p_Hrd3p, no gene assigned.
- PAS_chr1-1_0127_M9_misf_G6 [cytoplasm] -> 2 N-Acetyl-D-glucosamine 1-phosphate [cytoplasm] + 7 D-Mannose [endoplasmic reticulum] + PAS_chr1-1_0127_misfolding [cytoplasm]. PAS chr1-1 0127 M9 ERAD sec Dsk2p Rad23p Png1p Uba1p complex, no gene assigned.
- PAS_chr1-1_0127_M8_COP_coated [endoplasmic reticulum] -> PAS_chr1-1_0127_M8_COP_coated [cytoplasm]. PAS_chr1-1_0127_M8_COPII_common_ERGLA_Sec12p_Sar1p_Sec23p_Sec24p_Erv29p COPII formation, no gene assigned.
- H2O [cytoplasm] + GTP [cytoplasm] + PAS_chr1-1_0127_M8_COP_coated [cytoplasm] -> H+ [cytoplasm] + Phosphate [cytoplasm] + GDP [cytoplasm] + PAS_chr1-1_0127_M8 [Golgi]. PAS_chr1-1_0127_M8_COPII_common_ERGLA_Ypt1p_Uso1p_Bet3p_Bet5p_Trs20p_Trs23p_Trs31p_Trs33p COPII fusion, no gene assigned.
- H2O [cytoplasm] + GTP [cytoplasm] + PAS_chr1-1_0127_M8_GNG_G4_mature [Golgi] -> H+ [cytoplasm] + Phosphate [cytoplasm] + GDP [cytoplasm] + PAS_chr1-1_0127_M8_GNG_G4_mature [cell envelope]. PAS chr1-1 0127 M8 GNG G4 mature HDSVI Arf1p Pep12p Swa2p Chc1p Clc1p Apl4p Apl2p Apm1p Aps1p, no gene assigned.
- H2O [cytoplasm] + GTP [cytoplasm] + PAS_chr1-1_0127_M8_GNG_G4_mature [cell envelope] -> H+ [cytoplasm] + Phosphate [cytoplasm] + GDP [cytoplasm] + PAS_chr1-1_0127_folding [extracellular]. PAS chr1-1 0127 M8 GNG G4 mature HDSVII Vps1p Chc1p Clc1p, no gene assigned.
- PAS_chr1-1_0127_folding [extracellular] -> BBHOX_no_1_fwd_complex [cytoplasm]. BBHOX_no_1_fwd_complex_formation, no gene assigned.
- PAS_chr1-1_0129_peptide [cytoplasm] -> PAS_chr1-1_0129_peptide [mitochondrion]. Importing PAS_chr1-1_0129 into m, no gene assigned.
- PAS_chr1-1_0129_subunit [mitochondrion] -> PAS_chr1-1_0129_subunit [cytoplasm]. export PAS_chr1-1_0129 subunit from m, no gene assigned.
- PAS_chr1-1_0129_subunit [mitochondrion] -> PAS_chr1-1_0129_subunit [cytoplasm]. export PAS_chr1-1_0129 subunit from m, no gene assigned.
- PAS_chr1-1_0155_peptide [cytoplasm] -> PAS_chr1-1_0155_peptide [nucleus]. Importing PAS_chr1-1_0155 into n, no gene assigned.
- PAS_chr1-1_0155_subunit [nucleus] -> PAS_chr1-1_0155_subunit [cytoplasm]. export PAS_chr1-1_0155 subunit from n, no gene assigned.
- PAS_chr1-1_0155_subunit [nucleus] -> PAS_chr1-1_0155_subunit [cytoplasm]. export PAS_chr1-1_0155 subunit from n, no gene assigned.
- 7 H2O [cytoplasm] + 7 ATP [cytoplasm] + PAS_chr1-1_0158_translocate_3 [cytoplasm] -> 7 H+ [cytoplasm] + 7 Phosphate [cytoplasm] + 7 ADP [cytoplasm] + PAS_chr1-1_0158 [endoplasmic reticulum]. PAS_chr1-1_0158_Post_translation_PSTA_sec_BIP_NEFS_complex, no gene assigned.
- H2O [cytoplasm] + PAS_chr1-1_0158_translocate_3 [cytoplasm] -> PAS_chr1-1_0158 [endoplasmic reticulum] + PAS_chr1-1_0158_sp [endoplasmic reticulum]. PAS_chr1-1_0158_Signal peptidase, no gene assigned.
- PAS_chr1-1_0158_sp [endoplasmic reticulum] -> PAS_chr1-1_0158_sp [cytoplasm]. PAS_chr1-1_0158_export sp to cytosol, no gene assigned.
- 8 Ubiquitin_for_Transfer [cytoplasm] + PAS_chr1-1_0158_misf_G5 [endoplasmic reticulum] -> 8 Ubiquitin [cytoplasm] + PAS_chr1-1_0158_misf_G6 [cytoplasm]. PAS_chr1-1_0158_Survaliancecplx formation of misfoled protein_Yos9p_Hrd1p_Hrd3p, no gene assigned.
- PAS_chr1-1_0158_COP_coated [endoplasmic reticulum] -> PAS_chr1-1_0158_COP_coated [cytoplasm]. PAS_chr1-1_0158_COPII_common_ERGLA_Sec12p_Sar1p_Sec23p_Sec24p_Erv29p COPII formation, no gene assigned.
- H2O [cytoplasm] + GTP [cytoplasm] + PAS_chr1-1_0158_COP_coated [cytoplasm] -> H+ [cytoplasm] + Phosphate [cytoplasm] + GDP [cytoplasm] + PAS_chr1-1_0158 [Golgi]. PAS_chr1-1_0158_COPII_common_ERGLA_Ypt1p_Uso1p_bug1p_Bet3p_Bet5p_Trs20p_Trs23p_Trs31p_Trs33p COPII fusion, no gene assigned.
- H2O [cytoplasm] + GTP [cytoplasm] + PAS_chr1-1_0158_mature [Golgi] -> H+ [cytoplasm] + Phosphate [cytoplasm] + GDP [cytoplasm] + PAS_chr1-1_0158_folding [cell envelope]. PAS chr1-1 0158 mature LDSV Arf1p Sec3p Sec5p Sec6p Sec8p Sec10p Sec15p Exo70p Exo84p Sec4p Chc1p Clc1p, no gene assigned.
- PAS_chr1-1_0158_folding [cell envelope] -> NH4ti_no_1_fwd_complex [cytoplasm]. NH4ti_no_1_fwd_complex_formation, no gene assigned.
- PAS_chr1-1_0169_peptide [cytoplasm] -> PAS_chr1-1_0169_peptide [mitochondrion]. Importing PAS_chr1-1_0169 into m, no gene assigned.
- PAS_chr1-1_0169_subunit [mitochondrion] -> PAS_chr1-1_0169_subunit [cytoplasm]. export PAS_chr1-1_0169 subunit from m, no gene assigned.
- PAS_chr1-1_0169_subunit [mitochondrion] -> PAS_chr1-1_0169_subunit [cytoplasm]. export PAS_chr1-1_0169 subunit from m, no gene assigned.
- 3 H2O [cytoplasm] + 3 ATP [cytoplasm] + PAS_chr1-1_0172_translocate_3 [cytoplasm] -> 3 H+ [cytoplasm] + 3 Phosphate [cytoplasm] + 3 ADP [cytoplasm] + PAS_chr1-1_0172 [endoplasmic reticulum]. PAS_chr1-1_0172_Post_translation_PSTA_sec_BIP_NEFS_complex, no gene assigned.
- H2O [cytoplasm] + PAS_chr1-1_0172_translocate_3 [cytoplasm] -> PAS_chr1-1_0172 [endoplasmic reticulum] + PAS_chr1-1_0172_sp [endoplasmic reticulum]. PAS_chr1-1_0172_Signal peptidase, no gene assigned.
- PAS_chr1-1_0172_sp [endoplasmic reticulum] -> PAS_chr1-1_0172_sp [cytoplasm]. PAS_chr1-1_0172_export sp to cytosol, no gene assigned.
- 8 Ubiquitin_for_Transfer [cytoplasm] + PAS_chr1-1_0172_DSB_misf_G5 [endoplasmic reticulum] -> 8 Ubiquitin [cytoplasm] + PAS_chr1-1_0172_DSB_misf_G6 [cytoplasm]. PAS_chr1-1_0172_DSB_Survaliancecplx formation of misfoled protein_Yos9p_Hrd1p_Hrd3p, no gene assigned.
- PAS_chr1-1_0172_DSB_COP_coated [endoplasmic reticulum] -> PAS_chr1-1_0172_DSB_COP_coated [cytoplasm]. PAS_chr1-1_0172_DSB_COPII_common_ERGLA_Sec12p_Sar1p_Sec23p_Sec24p_Erv29p COPII formation, no gene assigned.
- H2O [cytoplasm] + GTP [cytoplasm] + PAS_chr1-1_0172_DSB_COP_coated [cytoplasm] -> H+ [cytoplasm] + Phosphate [cytoplasm] + GDP [cytoplasm] + PAS_chr1-1_0172_DSB [Golgi]. PAS_chr1-1_0172_DSB_COPII_common_ERGLA_Ypt1p_Uso1p_Bet3p_Bet5p_Trs20p_Trs23p_Trs31p_Trs33p COPII fusion, no gene assigned.
- PAS_chr1-1_0172_DSB_mature [Golgi] -> PAS_chr1-1_0172_folding [mitochondrion]. PAS chr1-1 0172 DSB mature transportFromGolgiToOthercompartment, no gene assigned.
- PAS_chr1-1_0191_peptide [cytoplasm] -> PAS_chr1-1_0191_peptide [mitochondrion]. Importing PAS_chr1-1_0191 into m, no gene assigned.
- PAS_chr1-1_0191_subunit [mitochondrion] -> PAS_chr1-1_0191_subunit [cytoplasm]. export PAS_chr1-1_0191 subunit from m, no gene assigned.
- PAS_chr1-1_0191_subunit [mitochondrion] -> PAS_chr1-1_0191_subunit [cytoplasm]. export PAS_chr1-1_0191 subunit from m, no gene assigned.
- PAS_chr1-1_0200_peptide [cytoplasm] -> PAS_chr1-1_0200_peptide [mitochondrion]. Importing PAS_chr1-1_0200 into m, no gene assigned.
- PAS_chr1-1_0200_subunit [mitochondrion] -> PAS_chr1-1_0200_subunit [cytoplasm]. export PAS_chr1-1_0200 subunit from m, no gene assigned.
- PAS_chr1-1_0200_subunit [mitochondrion] -> PAS_chr1-1_0200_subunit [cytoplasm]. export PAS_chr1-1_0200 subunit from m, no gene assigned.
- PAS_chr1-1_0202_peptide [cytoplasm] -> PAS_chr1-1_0202_peptide [mitochondrion]. Importing PAS_chr1-1_0202 into m, no gene assigned.
- PAS_chr1-1_0202_subunit [mitochondrion] -> PAS_chr1-1_0202_subunit [cytoplasm]. export PAS_chr1-1_0202 subunit from m, no gene assigned.
- PAS_chr1-1_0202_subunit [mitochondrion] -> PAS_chr1-1_0202_subunit [cytoplasm]. export PAS_chr1-1_0202 subunit from m, no gene assigned.
- 15 H2O [cytoplasm] + 15 ATP [cytoplasm] + PAS_chr1-1_0203_translocate_3 [cytoplasm] -> 15 H+ [cytoplasm] + 15 Phosphate [cytoplasm] + 15 ADP [cytoplasm] + PAS_chr1-1_0203 [endoplasmic reticulum]. PAS_chr1-1_0203_Post_translation_PSTA_sec_BIP_NEFS_complex, no gene assigned.
- H2O [cytoplasm] + PAS_chr1-1_0203_translocate_3 [cytoplasm] -> PAS_chr1-1_0203 [endoplasmic reticulum] + PAS_chr1-1_0203_sp [endoplasmic reticulum]. PAS_chr1-1_0203_Signal peptidase, no gene assigned.
- PAS_chr1-1_0203_sp [endoplasmic reticulum] -> PAS_chr1-1_0203_sp [cytoplasm]. PAS_chr1-1_0203_export sp to cytosol, no gene assigned.
- 8 Ubiquitin_for_Transfer [cytoplasm] + PAS_chr1-1_0203_M9_misf_G5 [endoplasmic reticulum] -> 8 Ubiquitin [cytoplasm] + PAS_chr1-1_0203_M9_misf_G6 [cytoplasm]. PAS_chr1-1_0203_M9_Survaliancecplx formation of misfoled protein_Yos9p_Hrd1p_Hrd3p, no gene assigned.
- PAS_chr1-1_0203_M9_misf_G6 [cytoplasm] -> 2 N-Acetyl-D-glucosamine 1-phosphate [cytoplasm] + 7 D-Mannose [endoplasmic reticulum] + PAS_chr1-1_0203_misfolding [cytoplasm]. PAS chr1-1 0203 M9 ERAD sec Dsk2p Rad23p Png1p Uba1p complex, no gene assigned.
- PAS_chr1-1_0203_M8_COP_coated [endoplasmic reticulum] -> PAS_chr1-1_0203_M8_COP_coated [cytoplasm]. PAS_chr1-1_0203_M8_COPII_common_ERGLA_Sec12p_Sar1p_Sec23p_Sec24p_Erv29p COPII formation, no gene assigned.
- H2O [cytoplasm] + GTP [cytoplasm] + PAS_chr1-1_0203_M8_COP_coated [cytoplasm] -> H+ [cytoplasm] + Phosphate [cytoplasm] + GDP [cytoplasm] + PAS_chr1-1_0203_M8 [Golgi]. PAS_chr1-1_0203_M8_COPII_common_ERGLA_Ypt1p_Uso1p_bug1p_Bet3p_Bet5p_Trs20p_Trs23p_Trs31p_Trs33p COPII fusion, no gene assigned.
- H2O [cytoplasm] + GTP [cytoplasm] + PAS_chr1-1_0203_M8_GNG_G4_mature [Golgi] -> H+ [cytoplasm] + Phosphate [cytoplasm] + GDP [cytoplasm] + PAS_chr1-1_0203_folding [cell envelope]. PAS chr1-1 0203 M8 GNG G4 mature LDSV Arf1p Sec3p Sec5p Sec6p Sec8p Sec10p Sec15p Exo70p Exo84p Sec4p Chc1p Clc1p, no gene assigned.
- PAS_chr1-1_0203_folding [cell envelope] -> AMETt2_no_1_fwd_complex [cytoplasm]. AMETt2_no_1_fwd_complex_formation, no gene assigned.
- PAS_chr1-1_0203_folding [cell envelope] -> ASNt2r_no_3_fwd_complex [cytoplasm]. ASNt2r_no_3_fwd_complex_formation, no gene assigned.
- PAS_chr1-1_0203_folding [cell envelope] -> ASNt2r_no_3_rvs_complex [cytoplasm]. ASNt2r_no_3_rvs_complex_formation, no gene assigned.
- PAS_chr1-1_0203_folding [cell envelope] -> CYSt2r_no_2_fwd_complex [cytoplasm]. CYSt2r_no_2_fwd_complex_formation, no gene assigned.
- PAS_chr1-1_0203_folding [cell envelope] -> CYSt2r_no_2_rvs_complex [cytoplasm]. CYSt2r_no_2_rvs_complex_formation, no gene assigned.
- PAS_chr1-1_0203_folding [cell envelope] -> GLNt2r_no_3_fwd_complex [cytoplasm]. GLNt2r_no_3_fwd_complex_formation, no gene assigned.
- PAS_chr1-1_0203_folding [cell envelope] -> GLNt2r_no_3_rvs_complex [cytoplasm]. GLNt2r_no_3_rvs_complex_formation, no gene assigned.
- PAS_chr1-1_0203_folding [cell envelope] -> HISt2r_no_2_fwd_complex [cytoplasm]. HISt2r_no_2_fwd_complex_formation, no gene assigned.
- PAS_chr1-1_0203_folding [cell envelope] -> HISt2r_no_2_rvs_complex [cytoplasm]. HISt2r_no_2_rvs_complex_formation, no gene assigned.
- PAS_chr1-1_0203_folding [cell envelope] -> LEUt2r_no_2_fwd_complex [cytoplasm]. LEUt2r_no_2_fwd_complex_formation, no gene assigned.
- PAS_chr1-1_0203_folding [cell envelope] -> LEUt2r_no_2_rvs_complex [cytoplasm]. LEUt2r_no_2_rvs_complex_formation, no gene assigned.
- PAS_chr1-1_0203_folding [cell envelope] -> METt2r_no_4_fwd_complex [cytoplasm]. METt2r_no_4_fwd_complex_formation, no gene assigned.
- PAS_chr1-1_0203_folding [cell envelope] -> METt2r_no_4_rvs_complex [cytoplasm]. METt2r_no_4_rvs_complex_formation, no gene assigned.
- PAS_chr1-1_0203_folding [cell envelope] -> MMETt2_no_1_fwd_complex [cytoplasm]. MMETt2_no_1_fwd_complex_formation, no gene assigned.
- PAS_chr1-1_0203_folding [cell envelope] -> SERt2r_no_3_fwd_complex [cytoplasm]. SERt2r_no_3_fwd_complex_formation, no gene assigned.
- PAS_chr1-1_0203_folding [cell envelope] -> SERt2r_no_3_rvs_complex [cytoplasm]. SERt2r_no_3_rvs_complex_formation, no gene assigned.
- PAS_chr1-1_0203_folding [cell envelope] -> THRt2r_no_2_fwd_complex [cytoplasm]. THRt2r_no_2_fwd_complex_formation, no gene assigned.
- PAS_chr1-1_0203_folding [cell envelope] -> THRt2r_no_2_rvs_complex [cytoplasm]. THRt2r_no_2_rvs_complex_formation, no gene assigned.
- PAS_chr1-1_0212_peptide [cytoplasm] -> PAS_chr1-1_0212_peptide [mitochondrion]. Importing PAS_chr1-1_0212 into m, no gene assigned.
- PAS_chr1-1_0212_subunit [mitochondrion] -> PAS_chr1-1_0212_subunit [cytoplasm]. export PAS_chr1-1_0212 subunit from m, no gene assigned.
- PAS_chr1-1_0212_subunit [mitochondrion] -> PAS_chr1-1_0212_subunit [cytoplasm]. export PAS_chr1-1_0212 subunit from m, no gene assigned.
- 20 H2O [cytoplasm] + 20 ATP [cytoplasm] + PAS_chr1-1_0215_translocate_3 [cytoplasm] -> 20 H+ [cytoplasm] + 20 Phosphate [cytoplasm] + 20 ADP [cytoplasm] + PAS_chr1-1_0215 [endoplasmic reticulum]. PAS_chr1-1_0215_Post_translation_PSTA_sec_BIP_NEFS_complex, no gene assigned.
- H2O [cytoplasm] + PAS_chr1-1_0215_translocate_3 [cytoplasm] -> PAS_chr1-1_0215 [endoplasmic reticulum] + PAS_chr1-1_0215_sp [endoplasmic reticulum]. PAS_chr1-1_0215_Signal peptidase, no gene assigned.
- PAS_chr1-1_0215_sp [endoplasmic reticulum] -> PAS_chr1-1_0215_sp [cytoplasm]. PAS_chr1-1_0215_export sp to cytosol, no gene assigned.
- 8 Ubiquitin_for_Transfer [cytoplasm] + PAS_chr1-1_0215_misf_G5 [endoplasmic reticulum] -> 8 Ubiquitin [cytoplasm] + PAS_chr1-1_0215_misf_G6 [cytoplasm]. PAS_chr1-1_0215_Survaliancecplx formation of misfoled protein_Yos9p_Hrd1p_Hrd3p, no gene assigned.
- PAS_chr1-1_0215_COP_coated [endoplasmic reticulum] -> PAS_chr1-1_0215_COP_coated [cytoplasm]. PAS_chr1-1_0215_COPII_common_ERGLA_Sec12p_Sar1p_Sec23p_Sec24p_Erv29p COPII formation, no gene assigned.
- H2O [cytoplasm] + GTP [cytoplasm] + PAS_chr1-1_0215_COP_coated [cytoplasm] -> H+ [cytoplasm] + Phosphate [cytoplasm] + GDP [cytoplasm] + PAS_chr1-1_0215 [Golgi]. PAS_chr1-1_0215_COPII_common_ERGLA_Ypt1p_Uso1p_Bet3p_Bet5p_Trs20p_Trs23p_Trs31p_Trs33p COPII fusion, no gene assigned.
- 2 H2O [cytoplasm] + 2 GTP [cytoplasm] + PAS_chr1-1_0215_mature [Golgi] -> 2 H+ [cytoplasm] + 2 Phosphate [cytoplasm] + 2 GDP [cytoplasm] + PAS_chr1-1_0215_mature_COPI_G1 [cytoplasm]. PAS chr1-1 0215 mature GLER COPI formation Arf1p Gea2p Rer1p Erd2p Cop1p Sec26p Sec27p Sec21p Ret2p Sec28p Ret3p, no gene assigned.
- PAS_chr1-1_0215_mature_COPI_G1 [cytoplasm] -> PAS_chr1-1_0215_mature [endoplasmic reticulum]. PAS chr1-1 0215 mature GLER COPI uncoating and fission Rer1p Ret2p Cop1p Sec27p Sec21p Bet1p, no gene assigned.
- PAS_chr1-1_0215_mature [endoplasmic reticulum] -> PAS_chr1-1_0215_folding [endoplasmic reticulum membrane]. PAS_chr1-1_0215_mature_GLER3_final demand, no gene assigned.
- PAS_chr1-1_0215_folding [endoplasmic reticulum membrane] -> MG1er_no_1_fwd_complex [cytoplasm]. MG1er_no_1_fwd_complex_formation, no gene assigned.
- 41 H2O [cytoplasm] + 41 ATP [cytoplasm] + PAS_chr1-1_0220_translocate_3 [cytoplasm] -> 41 H+ [cytoplasm] + 41 Phosphate [cytoplasm] + 41 ADP [cytoplasm] + PAS_chr1-1_0220 [endoplasmic reticulum]. PAS_chr1-1_0220_Post_translation_PSTA_sec_BIP_NEFS_complex, no gene assigned.
- H2O [cytoplasm] + PAS_chr1-1_0220_translocate_3 [cytoplasm] -> PAS_chr1-1_0220 [endoplasmic reticulum] + PAS_chr1-1_0220_sp [endoplasmic reticulum]. PAS_chr1-1_0220_Signal peptidase, no gene assigned.
- PAS_chr1-1_0220_sp [endoplasmic reticulum] -> PAS_chr1-1_0220_sp [cytoplasm]. PAS_chr1-1_0220_export sp to cytosol, no gene assigned.
- 8 Ubiquitin_for_Transfer [cytoplasm] + PAS_chr1-1_0220_OG_M1_M9_misf_G5 [endoplasmic reticulum] -> 8 Ubiquitin [cytoplasm] + PAS_chr1-1_0220_OG_M1_M9_misf_G6 [cytoplasm]. PAS_chr1-1_0220_OG_M1_M9_Survaliancecplx formation of misfoled protein_Yos9p_Hrd1p_Hrd3p, no gene assigned.
- PAS_chr1-1_0220_OG_M1_M9_misf_G6 [cytoplasm] -> 6 N-Acetyl-D-glucosamine 1-phosphate [cytoplasm] + 22 D-Mannose [endoplasmic reticulum] + PAS_chr1-1_0220_misfolding [cytoplasm]. PAS chr1-1 0220 OG M1 M9 ERAD sec Dsk2p Rad23p Png1p Uba1p complex, no gene assigned.
- PAS_chr1-1_0220_OG_M1_M8_COP_coated [endoplasmic reticulum] -> PAS_chr1-1_0220_OG_M1_M8_COP_coated [cytoplasm]. PAS_chr1-1_0220_OG_M1_M8_COPII_common_ERGLA_Sec12p_Sar1p_Sec23p_Sec24p_Erv29p COPII formation, no gene assigned.
- H2O [cytoplasm] + GTP [cytoplasm] + PAS_chr1-1_0220_OG_M1_M8_COP_coated [cytoplasm] -> H+ [cytoplasm] + Phosphate [cytoplasm] + GDP [cytoplasm] + PAS_chr1-1_0220_OG_M1_M8 [Golgi]. PAS_chr1-1_0220_OG_M1_M8_COPII_common_ERGLA_Ypt1p_Uso1p_bug1p_Bet3p_Bet5p_Trs20p_Trs23p_Trs31p_Trs33p COPII fusion, no gene assigned.
- 4 H2O [cytoplasm] + 4 GTP [cytoplasm] + PAS_chr1-1_0220_OG_M1_M8_GNG_G4_GOG_G1_mature [Golgi] -> 4 H+ [cytoplasm] + 4 Phosphate [cytoplasm] + 4 GDP [cytoplasm] + PAS_chr1-1_0220_folding [vacuolar membrane]. PAS_chr1-1_0220_OG_M1_M8_GNG_G4_GOG_G1_mature_Direct vacuol transit pathway_Apl6p_Aps3p_Apm3p_Apl5p_Vam3p_Clc1p_Chc1p_Arf1p_Swa2p_Vps1p, no gene assigned.
- PAS_chr1-1_0220_folding [vacuolar membrane] -> TCHOLAabcv_no_1_fwd_complex [cytoplasm]. TCHOLAabcv_no_1_fwd_complex_formation, no gene assigned.
- PAS_chr1-1_0221_peptide [cytoplasm] -> PAS_chr1-1_0221_peptide [vacuolar membrane]. Importing PAS_chr1-1_0221 into vm, no gene assigned.
- PAS_chr1-1_0221_subunit [vacuolar membrane] -> PAS_chr1-1_0221_subunit [cytoplasm]. export PAS_chr1-1_0221 subunit from vm, no gene assigned.
- PAS_chr1-1_0221_subunit [vacuolar membrane] -> PAS_chr1-1_0221_subunit [cytoplasm]. export PAS_chr1-1_0221 subunit from vm, no gene assigned.
- PAS_chr1-1_0233_peptide [cytoplasm] -> PAS_chr1-1_0233_peptide [mitochondrion]. Importing PAS_chr1-1_0233 into m, no gene assigned.
- PAS_chr1-1_0233_subunit [mitochondrion] -> PAS_chr1-1_0233_subunit [cytoplasm]. export PAS_chr1-1_0233 subunit from m, no gene assigned.
- PAS_chr1-1_0233_subunit [mitochondrion] -> PAS_chr1-1_0233_subunit [cytoplasm]. export PAS_chr1-1_0233 subunit from m, no gene assigned.
- PAS_chr1-1_0241_peptide [cytoplasm] -> PAS_chr1-1_0241_peptide [mitochondrion]. Importing PAS_chr1-1_0241 into m, no gene assigned.
- PAS_chr1-1_0241_subunit [mitochondrion] -> PAS_chr1-1_0241_subunit [cytoplasm]. export PAS_chr1-1_0241 subunit from m, no gene assigned.
- PAS_chr1-1_0241_subunit [mitochondrion] -> PAS_chr1-1_0241_subunit [cytoplasm]. export PAS_chr1-1_0241 subunit from m, no gene assigned.
- PAS_chr1-1_0243_peptide [cytoplasm] -> PAS_chr1-1_0243_peptide [mitochondrion]. Importing PAS_chr1-1_0243 into m, no gene assigned.
- PAS_chr1-1_0243_subunit [mitochondrion] -> PAS_chr1-1_0243_subunit [cytoplasm]. export PAS_chr1-1_0243 subunit from m, no gene assigned.
- PAS_chr1-1_0243_subunit [mitochondrion] -> PAS_chr1-1_0243_subunit [cytoplasm]. export PAS_chr1-1_0243 subunit from m, no gene assigned.
- PAS_chr1-1_0259_peptide [cytoplasm] -> PAS_chr1-1_0259_peptide [nucleus]. Importing PAS_chr1-1_0259 into n, no gene assigned.
- PAS_chr1-1_0259_subunit [nucleus] -> PAS_chr1-1_0259_subunit [cytoplasm]. export PAS_chr1-1_0259 subunit from n, no gene assigned.
- PAS_chr1-1_0259_subunit [nucleus] -> PAS_chr1-1_0259_subunit [cytoplasm]. export PAS_chr1-1_0259 subunit from n, no gene assigned.
- PAS_chr1-1_0266_peptide [cytoplasm] -> PAS_chr1-1_0266_peptide [vacuolar membrane]. Importing PAS_chr1-1_0266 into vm, no gene assigned.
- PAS_chr1-1_0266_subunit [vacuolar membrane] -> PAS_chr1-1_0266_subunit [cytoplasm]. export PAS_chr1-1_0266 subunit from vm, no gene assigned.
- PAS_chr1-1_0266_subunit [vacuolar membrane] -> PAS_chr1-1_0266_subunit [cytoplasm]. export PAS_chr1-1_0266 subunit from vm, no gene assigned.
- 19 H2O [cytoplasm] + 19 ATP [cytoplasm] + PAS_chr1-1_0286_translocate_3 [cytoplasm] -> 19 H+ [cytoplasm] + 19 Phosphate [cytoplasm] + 19 ADP [cytoplasm] + PAS_chr1-1_0286 [endoplasmic reticulum]. PAS_chr1-1_0286_Post_translation_PSTA_sec_BIP_NEFS_complex, no gene assigned.
- H2O [cytoplasm] + PAS_chr1-1_0286_translocate_3 [cytoplasm] -> PAS_chr1-1_0286 [endoplasmic reticulum] + PAS_chr1-1_0286_sp [endoplasmic reticulum]. PAS_chr1-1_0286_Signal peptidase, no gene assigned.
- PAS_chr1-1_0286_sp [endoplasmic reticulum] -> PAS_chr1-1_0286_sp [cytoplasm]. PAS_chr1-1_0286_export sp to cytosol, no gene assigned.
- 8 Ubiquitin_for_Transfer [cytoplasm] + PAS_chr1-1_0286_misf_G5 [endoplasmic reticulum] -> 8 Ubiquitin [cytoplasm] + PAS_chr1-1_0286_misf_G6 [cytoplasm]. PAS_chr1-1_0286_ERADM_sec_Sbh1p_Sss1p_Ssh1p_Cdc48p_Ubx2p_Ufd1p_Npl4p_complex, no gene assigned.
- PAS_chr1-1_0286_COP_coated [endoplasmic reticulum] -> PAS_chr1-1_0286_COP_coated [cytoplasm]. PAS_chr1-1_0286_COPII_common_ERGLA_Sec12p_Sar1p_Sec23p_Sec24p_Erv29p COPII formation, no gene assigned.
- H2O [cytoplasm] + GTP [cytoplasm] + PAS_chr1-1_0286_COP_coated [cytoplasm] -> H+ [cytoplasm] + Phosphate [cytoplasm] + GDP [cytoplasm] + PAS_chr1-1_0286 [Golgi]. PAS_chr1-1_0286_COPII_common_ERGLA_Ypt1p_Uso1p_bug1p_Bet3p_Bet5p_Trs20p_Trs23p_Trs31p_Trs33p COPII fusion, no gene assigned.
- 2 H2O [cytoplasm] + 2 GTP [cytoplasm] + PAS_chr1-1_0286_mature [Golgi] -> 2 H+ [cytoplasm] + 2 Phosphate [cytoplasm] + 2 GDP [cytoplasm] + PAS_chr1-1_0286_mature_COPI_G1 [cytoplasm]. PAS chr1-1 0286 mature GLER COPI formation Arf1p Gea2p Rer1p Erd2p Cop1p Sec26p Sec27p Sec21p Ret2p Sec28p Ret3p, no gene assigned.
- PAS_chr1-1_0286_mature_COPI_G1 [cytoplasm] -> PAS_chr1-1_0286_mature [endoplasmic reticulum]. PAS chr1-1 0286 mature GLER COPI uncoating and fission Rer1p Ret2p Cop1p Sec27p Sec21p Bet1p, no gene assigned.
- PAS_chr1-1_0286_mature [endoplasmic reticulum] -> PAS_chr1-1_0286_folding [endoplasmic reticulum membrane]. PAS_chr1-1_0286_mature_GLER3_final demand, no gene assigned.
- PAS_chr1-1_0286_folding [endoplasmic reticulum membrane] -> OPMT1_no_4_fwd_complex [cytoplasm]. OPMT1_no_4_fwd_complex_formation, no gene assigned.
- PAS_chr1-1_0286_folding [endoplasmic reticulum membrane] -> OPMT2_no_4_fwd_complex [cytoplasm]. OPMT2_no_4_fwd_complex_formation, no gene assigned.
- PAS_chr1-1_0286_folding [endoplasmic reticulum membrane] -> OGLYCOS_no_4_fwd_complex [cytoplasm]. OGLYCOS_no_4_fwd_complex_formation, no gene assigned.
- PAS_chr1-1_0286_folding [endoplasmic reticulum membrane] -> OGLYCOS_no_4_rvs_complex [cytoplasm]. OGLYCOS_no_4_rvs_complex_formation, no gene assigned.
- PAS_chr2-1_0256_folding [endoplasmic reticulum membrane] + PAS_chr2-1_0212_folding [endoplasmic reticulum membrane] + PAS_chr4_0777_folding [endoplasmic reticulum membrane] + PAS_chr1-1_0286_folding [endoplasmic reticulum membrane] + PAS_chr1-4_0034_folding [cytoplasm] -> sec_Pmt2p_Pmt5p_Pmt1p_Pmt6p_Pmt4p_complex [endoplasmic reticulum membrane]. sec_Pmt2p_Pmt5p_Pmt1p_Pmt6p_Pmt4p_complex_formation, no gene assigned.
- 13 H2O [cytoplasm] + 13 ATP [cytoplasm] + PAS_chr1-1_0287_translocate_3 [cytoplasm] -> 13 H+ [cytoplasm] + 13 Phosphate [cytoplasm] + 13 ADP [cytoplasm] + PAS_chr1-1_0287 [endoplasmic reticulum]. PAS_chr1-1_0287_Post_translation_PSTA_sec_BIP_NEFS_complex, no gene assigned.
- H2O [cytoplasm] + PAS_chr1-1_0287_translocate_3 [cytoplasm] -> PAS_chr1-1_0287 [endoplasmic reticulum] + PAS_chr1-1_0287_sp [endoplasmic reticulum]. PAS_chr1-1_0287_Signal peptidase, no gene assigned.
- PAS_chr1-1_0287_sp [endoplasmic reticulum] -> PAS_chr1-1_0287_sp [cytoplasm]. PAS_chr1-1_0287_export sp to cytosol, no gene assigned.
- 8 Ubiquitin_for_Transfer [cytoplasm] + PAS_chr1-1_0287_M9_misf_G5 [endoplasmic reticulum] -> 8 Ubiquitin [cytoplasm] + PAS_chr1-1_0287_M9_misf_G6 [cytoplasm]. PAS_chr1-1_0287_M9_Survaliancecplx formation of misfoled protein_Yos9p_Hrd1p_Hrd3p, no gene assigned.
- PAS_chr1-1_0287_M9_misf_G6 [cytoplasm] -> 4 N-Acetyl-D-glucosamine 1-phosphate [cytoplasm] + 14 D-Mannose [endoplasmic reticulum] + PAS_chr1-1_0287_misfolding [cytoplasm]. PAS chr1-1 0287 M9 ERAD sec Dsk2p Rad23p Png1p Uba1p complex, no gene assigned.
- PAS_chr1-1_0287_M8_COP_coated [endoplasmic reticulum] -> PAS_chr1-1_0287_M8_COP_coated [cytoplasm]. PAS_chr1-1_0287_M8_COPII_common_ERGLA_Sec12p_Sar1p_Sec23p_Sec24p_Erv29p COPII formation, no gene assigned.
- H2O [cytoplasm] + GTP [cytoplasm] + PAS_chr1-1_0287_M8_COP_coated [cytoplasm] -> H+ [cytoplasm] + Phosphate [cytoplasm] + GDP [cytoplasm] + PAS_chr1-1_0287_M8 [Golgi]. PAS_chr1-1_0287_M8_COPII_common_ERGLA_Ypt1p_Uso1p_bug1p_Bet3p_Bet5p_Trs20p_Trs23p_Trs31p_Trs33p COPII fusion, no gene assigned.
- H2O [cytoplasm] + GTP [cytoplasm] + PAS_chr1-1_0287_M8_GNG_G4_mature [Golgi] -> H+ [cytoplasm] + Phosphate [cytoplasm] + GDP [cytoplasm] + PAS_chr1-1_0287_folding [cell envelope]. PAS chr1-1 0287 M8 GNG G4 mature LDSV Arf1p Sec3p Sec5p Sec6p Sec8p Sec10p Sec15p Exo70p Exo84p Sec4p Chc1p Clc1p, no gene assigned.
- PAS_chr1-1_0287_folding [cell envelope] -> ALLTTti_no_1_fwd_complex [cytoplasm]. ALLTTti_no_1_fwd_complex_formation, no gene assigned.
- PAS_chr1-1_0287_folding [cell envelope] -> ALLTNti_no_1_fwd_complex [cytoplasm]. ALLTNti_no_1_fwd_complex_formation, no gene assigned.
- PAS_chr1-1_0315_peptide [cytoplasm] -> PAS_chr1-1_0315_peptide [mitochondrion]. Importing PAS_chr1-1_0315 into m, no gene assigned.
- PAS_chr1-1_0315_subunit [mitochondrion] -> PAS_chr1-1_0315_subunit [cytoplasm]. export PAS_chr1-1_0315 subunit from m, no gene assigned.
- PAS_chr1-1_0315_subunit [mitochondrion] -> PAS_chr1-1_0315_subunit [cytoplasm]. export PAS_chr1-1_0315 subunit from m, no gene assigned.
- PAS_chr1-1_0319_peptide [cytoplasm] -> PAS_chr1-1_0319_peptide [peroxisome]. Importing PAS_chr1-1_0319 into p, no gene assigned.
- PAS_chr1-1_0319_subunit [peroxisome] -> PAS_chr1-1_0319_subunit [cytoplasm]. export PAS_chr1-1_0319 subunit from p, no gene assigned.
- PAS_chr1-1_0319_subunit [peroxisome] -> PAS_chr1-1_0319_subunit [cytoplasm]. export PAS_chr1-1_0319 subunit from p, no gene assigned.
- PAS_chr1-1_0322_peptide [cytoplasm] -> PAS_chr1-1_0322_peptide [mitochondrion]. Importing PAS_chr1-1_0322 into m, no gene assigned.
- PAS_chr1-1_0322_subunit [mitochondrion] -> PAS_chr1-1_0322_subunit [cytoplasm]. export PAS_chr1-1_0322 subunit from m, no gene assigned.
- PAS_chr1-1_0322_subunit [mitochondrion] -> PAS_chr1-1_0322_subunit [cytoplasm]. export PAS_chr1-1_0322 subunit from m, no gene assigned.
- 13 H2O [cytoplasm] + 13 ATP [cytoplasm] + PAS_chr1-1_0341_translocate_3 [cytoplasm] -> 13 H+ [cytoplasm] + 13 Phosphate [cytoplasm] + 13 ADP [cytoplasm] + PAS_chr1-1_0341 [endoplasmic reticulum]. PAS_chr1-1_0341_Post_translation_PSTA_sec_BIP_NEFS_complex, no gene assigned.
- H2O [cytoplasm] + PAS_chr1-1_0341_translocate_3 [cytoplasm] -> PAS_chr1-1_0341 [endoplasmic reticulum] + PAS_chr1-1_0341_sp [endoplasmic reticulum]. PAS_chr1-1_0341_Signal peptidase, no gene assigned.
- PAS_chr1-1_0341_sp [endoplasmic reticulum] -> PAS_chr1-1_0341_sp [cytoplasm]. PAS_chr1-1_0341_export sp to cytosol, no gene assigned.
- 8 Ubiquitin_for_Transfer [cytoplasm] + PAS_chr1-1_0341_M9_misf_G5 [endoplasmic reticulum] -> 8 Ubiquitin [cytoplasm] + PAS_chr1-1_0341_M9_misf_G6 [cytoplasm]. PAS_chr1-1_0341_M9_Survaliancecplx formation of misfoled protein_Yos9p_Hrd1p_Hrd3p, no gene assigned.
- PAS_chr1-1_0341_M9_misf_G6 [cytoplasm] -> 2 N-Acetyl-D-glucosamine 1-phosphate [cytoplasm] + 7 D-Mannose [endoplasmic reticulum] + PAS_chr1-1_0341_misfolding [cytoplasm]. PAS chr1-1 0341 M9 ERAD sec Dsk2p Rad23p Png1p Uba1p complex, no gene assigned.
- PAS_chr1-1_0341_M8_COP_coated [endoplasmic reticulum] -> PAS_chr1-1_0341_M8_COP_coated [cytoplasm]. PAS_chr1-1_0341_M8_COPII_common_ERGLA_Sec12p_Sar1p_Sec23p_Sec24p_Erv29p COPII formation, no gene assigned.
- H2O [cytoplasm] + GTP [cytoplasm] + PAS_chr1-1_0341_M8_COP_coated [cytoplasm] -> H+ [cytoplasm] + Phosphate [cytoplasm] + GDP [cytoplasm] + PAS_chr1-1_0341_M8 [Golgi]. PAS_chr1-1_0341_M8_COPII_common_ERGLA_Ypt1p_Uso1p_bug1p_Bet3p_Bet5p_Trs20p_Trs23p_Trs31p_Trs33p COPII fusion, no gene assigned.
- PAS_chr1-1_0341_M8_GNG_G4_mature [Golgi] -> PAS_chr1-1_0341_folding [Golgi membrane]. PAS chr1-1 0341 M8 GNG G4 mature transportFromGolgiToOthercompartment, no gene assigned.
- PAS_chr1-1_0341_folding [Golgi membrane] -> LYSt2r_no_2_fwd_complex [cytoplasm]. LYSt2r_no_2_fwd_complex_formation, no gene assigned.
- PAS_chr1-1_0341_folding [Golgi membrane] -> LYSt2r_no_2_rvs_complex [cytoplasm]. LYSt2r_no_2_rvs_complex_formation, no gene assigned.